De Novo Triacylglycerol Biosynthesis TG(21:0/16:0/i-22:0) (SMP0105813, PW106854)

Organism: Rattus norvegicus
Category: Metabolic

Description:
A triglyceride (TG, triacylglycerol, TAG, or triacylglyceride) is an ester derived from glycerol and three fatty acids. Triglycerides are the main constituents of body fat in humans and other animals, as well as vegetable fat. They are also present in the blood to enable the bidirectional transference of adipose fat and blood glucose from the liver, and are a major component of human skin oils (Wikipedia). De novo biosynthesis of triglycerides is also known as the phosphatidic acid pathway, and it is mainly associated with the liver and adipose tissue. All membrane-localized enzymes are coloured dark green in the image. First, dihydroxyacetone phosphate (or glycerone phosphate) from glycolysis is used by the cytosolic enzyme glycerol-3-phosphate dehydrogenase [NAD(+)] to synthesize sn-glycerol 3-phosphate. Second, the mitochondrial outer membrane enzyme glycerol-3-phosphate acyltransferase esterifies an acyl-group to the sn-1 position of sn-glycerol 3-phosphate to form 1-acyl-sn-glycerol 3-phosphate (lysophosphatidic acid or LPA). The next three steps are localized to the endoplasmic reticulum membrane. The enzyme 1-acyl-sn-glycerol-3-phosphate acyltransferase converts LPA into phosphatidic acid (1,2-diacyl-sn-glycerol 3-phosphate) by esterifying an acyl-group to the sn-2 position of the glycerol backbone. Next, magnesium-dependent phosphatidate phosphatase catalyzes the conversion of phosphatidic acid into diacylglycerol. Last, the enzyme diacylglycerol O-acyltransferase synthesizes triacylglycerol from diacylglycerol and a fatty acyl-CoA.

Proteins:
Glycerol-3-phosphate dehydrogenase [NAD(+)] (Gpd1l, D3ZAP9); Glycerol-3-phosphate acyltransferase 2, mitochondrial (Gpat2, D3ZI76); 1-acylglycerol-3-phosphate O-acyltransferase 1; Lipin 2; Diacylglycerol O-acyltransferase 1 (Dgat1, Q9ERM3)

Metabolites:
Coenzyme A; DG(21:0/16:0/0:0); Dihydroxyacetone phosphate; Glycerol 3-phosphate; Heneicosanoyl-CoA; Hydrogen Ion; Isodocosanoyl-CoA; LPA(21:0/0:0); NAD; NADH; PA(21:0/16:0); Palmityl-CoA; Phosphate; TG(21:0/16:0/i-22:0); Water

Reactions:
1. NADH + Dihydroxyacetone phosphate + Hydrogen Ion => NAD + Glycerol 3-phosphate; enzyme: Glycerol-3-phosphate dehydrogenase [NAD(+)], cytoplasmic (Gpd1l)
2. Heneicosanoyl-CoA + Glycerol 3-phosphate => Coenzyme A + LPA(21:0/0:0); enzyme: Glycerol-3-phosphate acyltransferase 2, mitochondrial (Gpat2)
3. Transport: LPA(21:0/0:0) [Mitochondrial Outer Membrane] => LPA(21:0/0:0) [Endoplasmic Reticulum Membrane]
4. LPA(21:0/0:0) + Palmityl-CoA => Coenzyme A + PA(21:0/16:0); enzyme: 1-acylglycerol-3-phosphate O-acyltransferase 1
5. Water + PA(21:0/16:0) => DG(21:0/16:0/0:0) + Phosphate; enzyme: Lipin 2
6. DG(21:0/16:0/0:0) + Isodocosanoyl-CoA => Coenzyme A + TG(21:0/16:0/i-22:0); enzyme: Diacylglycerol O-acyltransferase (Dgat1)

Linked pathways:
Glycolysis via Dihydroxyacetone phosphate